One subsystem of Gut microbiome atlas model msp_0062, a genome-scale metabolic model of Odoribacter splanchnicus (metagenomic species pangenome msp_0062): 3 reactions.
The model file names no subsystems; reactions are grouped by the subsystem or pathway that their identifiers have in BiGG, VMH, KEGG or MetaCyc, so a group may be only a fragment of its pathway.

1. D-Fructose-6-phosphate D-erythrose-4-phosphate-lyase, EC 4.1.2.9, 4.1.2.22
   Phosphate + H+ + D-fructose-6-phosphate => H2O + Acetylphosphate + D-Erythrose4-phosphate  (cytosol)

2. D-Fructose 6-phosphate:D-glyceraldehyde-3-phosphate glycolaldehyde, EC 2.2.1.1
   D-fructose-6-phosphate + Glyceraldehyde3-phosphate <=> D-Xylulose5-phosphate + D-Erythrose4-phosphate  (cytosol)

3. Sedoheptulose 1,7-bisphosphate D-glyceraldehyde-3-phosphate-lyase, EC 4.1.2.13
   Sedoheptulose 1,7-bisphosphate <=> Glycerone-phosphate + D-Erythrose4-phosphate  (cytosol)

Subsystem: Carbon fixation in photosynthetic organisms